Biosynthesis of secondary metabolites - Nicotiana sylvestris (wood tobacco) (part 1 of 5)
KEGG pathway nsy01110
Organism: Nicotiana sylvestris (wood tobacco) (Eukaryotes > Plants > Eudicots > Nightshade family)
The steps and any description are KEGG's general ones. This genome's genes are matched to them by orthology.
Class: Pathway map

[Phytosterol biosynthesis, squalene 2,3-epoxide => campesterol/sitosterol (module M00917, complete in this genome)]
1) (S)-2,3-Epoxysqualene <=> Cycloartenol (R03200, EC 5.4.99.8). Catalysed by cycloartenol synthase: 104215565, 104215915, 104239260, 104244319.
2) Cycloartenol <=> 24-Methylidenecycloartanol. Cycloartenol + S-Adenosyl-L-methionine <=> 24-Methylidenecycloartanol + S-Adenosyl-L-homocysteine (R07481, EC 2.1.1.41). Catalysed by sterol 24-C-methyltransferase: 104213731, 104221372, 104248706.
3) 24-Methylidenecycloartanol <=> 3beta-Hydroxy-4beta,14alpha-dimethyl-9beta,19-cyclo-5alpha-ergost-24(24(1))-en-4alpha-carboxylate. 24-Methylidenecycloartanol + 6 Ferrocytochrome b5 + 3 Oxygen + 6 H+ <=> 3beta-Hydroxy-4beta,14alpha-dimethyl-9beta,19-cyclo-5alpha-ergost-24(24(1))-en-4alpha-carboxylate + 6 Ferricytochrome b5 + 4 H2O (R12377, EC 1.14.18.10). Catalysed by plant 4,4-dimethylsterol C-4alpha-methyl-monooxygenase: 104225605, 104227542.
4) 3beta-Hydroxy-4beta,14alpha-dimethyl-9beta,19-cyclo-5alpha-ergost-24(24(1))-en-4alpha-carboxylate <=> Cycloeucalenone. 3beta-Hydroxy-4beta,14alpha-dimethyl-9beta,19-cyclo-5alpha-ergost-24(24(1))-en-4alpha-carboxylate + NAD+ <=> Cycloeucalenone + NADH + CO2 + H+ (R12371, EC 1.1.1.418). Catalysed by plant 3beta-hydroxysteroid-4alpha-carboxylate 3-dehydrogenase: 104216879, 104239655, 104245967.
5) Cycloeucalenone <=> Cycloeucalenol. Reaction R12399. No gene is listed for this step.
6) Cycloeucalenol <=> Obtusifoliol (R03775, EC 5.5.1.9). Catalysed by cycloeucalenol cycloisomerase: 104212751.
7) Obtusifoliol <=> 4alpha-Methyl-5alpha-ergosta-8,14,24(28)-trien-3beta-ol. Obtusifoliol + 3 [Reduced NADPH---hemoprotein reductase] + 3 Oxygen <=> 4alpha-Methyl-5alpha-ergosta-8,14,24(28)-trien-3beta-ol + Formate + 3 [Oxidized NADPH---hemoprotein reductase] + 4 H2O (R05731, EC 1.14.14.154). Catalysed by sterol 14alpha-demethylase: 104231276.
8) 4alpha-Methyl-5alpha-ergosta-8,14,24(28)-trien-3beta-ol <=> 4alpha-Methylfecosterol. 4alpha-Methyl-5alpha-ergosta-8,14,24(28)-trien-3beta-ol + NADPH + H+ <=> 4alpha-Methylfecosterol + NADP+ (R07483, EC 1.3.1.70). Catalysed by Delta14-sterol reductase: 104215944.
9) 4alpha-Methylfecosterol <=> 24-Methylenelophenol (R07484, EC 5.3.3.5). Catalysed by cholestenol Delta-isomerase: 104234035.
10) 24-Methylenelophenol <=> 24-Ethylidenelophenol. S-Adenosyl-L-methionine + 24-Methylenelophenol <=> S-Adenosyl-L-homocysteine + 24-Ethylidenelophenol (R05776, EC 2.1.1.143). Catalysed by 24-methylenesterol C-methyltransferase: 104213055, 104233478, 104247475.
11) 24-Ethylidenelophenol <=> 4alpha-Carboxy-stigmasta-7,24(24(1))-dien-3beta-ol. 24-Ethylidenelophenol + 6 Ferrocytochrome b5 + 3 Oxygen + 6 H+ <=> 4alpha-Carboxy-stigmasta-7,24(24(1))-dien-3beta-ol + 6 Ferricytochrome b5 + 4 H2O (R12379, EC 1.14.18.11). Catalysed by plant 4alpha-monomethylsterol monooxygenase: 104232522, 104249758.
12) 4alpha-Carboxy-stigmasta-7,24(24(1))-dien-3beta-ol <=> Avenastenone. 4alpha-Carboxy-stigmasta-7,24(24(1))-dien-3beta-ol + NAD+ <=> Avenastenone + NADH + CO2 + H+ (R12376, EC 1.1.1.418). Catalysed by plant 3beta-hydroxysteroid-4alpha-carboxylate 3-dehydrogenase: 104216879, 104239655, 104245967.
13) Avenastenone <=> Delta7-Avenasterol. Reaction R12401. No gene is listed for this step.
14) Delta7-Avenasterol <=> 5-Dehydroavenasterol. Delta7-Avenasterol + 2 Ferrocytochrome b5 + Oxygen + 2 H+ <=> 5-Dehydroavenasterol + 2 Ferricytochrome b5 + 2 H2O (R07486, EC 1.14.19.20). Catalysed by Delta7-sterol 5-desaturase: 104230596, 104235251.
15) 5-Dehydroavenasterol <=> Isofucosterol (R07487, EC 1.3.1.21). Catalysed by 7-dehydrocholesterol reductase: 104249643.
16) Isofucosterol <=> beta-Sitosterol. Isofucosterol + NADPH + H+ <=> beta-Sitosterol + NADP+ (R07488, EC 1.3.1.-). Catalysed by Delta24-sterol reductase: 104224267, 104225586, 104247240.
17) From the product of step 9: 24-Methylenelophenol <=> 3beta-Hydroxyergosta-7,24(24(1))-dien-4alpha-carboxylate. 24-Methylenelophenol + 6 Ferrocytochrome b5 + 3 Oxygen + 6 H+ <=> 3beta-Hydroxyergosta-7,24(24(1))-dien-4alpha-carboxylate + 6 Ferricytochrome b5 + 4 H2O (R12378, EC 1.14.18.11). Catalysed by plant 4alpha-monomethylsterol monooxygenase: 104232522, 104249758.
18) 3beta-Hydroxyergosta-7,24(24(1))-dien-4alpha-carboxylate <=> Episterone. 3beta-Hydroxyergosta-7,24(24(1))-dien-4alpha-carboxylate + NAD+ <=> Episterone + NADH + CO2 + H+ (R12375, EC 1.1.1.418). Catalysed by plant 3beta-hydroxysteroid-4alpha-carboxylate 3-dehydrogenase: 104216879, 104239655, 104245967.
19) Episterone <=> Episterol. Reaction R12400. No gene is listed for this step.
20) Episterol <=> 5-Dehydroepisterol. Episterol + 2 Ferrocytochrome b5 + Oxygen + 2 H+ <=> 5-Dehydroepisterol + 2 Ferricytochrome b5 + 2 H2O (R07491, EC 1.14.19.20). Catalysed by Delta7-sterol 5-desaturase: 104230596, 104235251.
21) 5-Dehydroepisterol <=> 24-Methylenecholesterol (R07492, EC 1.3.1.21). Catalysed by 7-dehydrocholesterol reductase: 104249643.
22) 24-Methylenecholesterol <=> Campesterol. 24-Methylenecholesterol + NADPH + H+ <=> Campesterol + NADP+ (R07493, EC 1.3.1.-). Catalysed by Delta24-sterol reductase: 104224267, 104225586, 104247240.

[Jasmonic acid biosynthesis (module M00113, complete in this genome)]
1) (9Z,12Z,15Z)-Octadecatrienoic acid <=> 13(S)-HPOT. (9Z,12Z,15Z)-Octadecatrienoic acid + Oxygen <=> 13(S)-HPOT (R07869, EC 1.13.11.12). Catalysed by lipoxygenase: 104221641, 104222087, 104226762, 104227470, 104239421, 104247680.
2) 13(S)-HPOT <=> (9Z,15Z)-(13S)-12,13-Epoxyoctadeca-9,11,15-trienoic acid. 13(S)-HPOT <=> (9Z,15Z)-(13S)-12,13-Epoxyoctadeca-9,11,15-trienoic acid + H2O (R07863, EC 4.2.1.92). Catalysed by hydroperoxide dehydratase: 104212468, 104223393, 104227876, 104237327, 104237385, 104250041.
3) (9Z,15Z)-(13S)-12,13-Epoxyoctadeca-9,11,15-trienoic acid <=> (9S,13S,15Z)-12-Oxophyto-10,15-dienoate (R03402, EC 5.3.99.6). Catalysed by allene oxide cyclase: 104238154.
4) (9S,13S,15Z)-12-Oxophyto-10,15-dienoate <=> (9S,13S,15Z)-12-Oxo-10,11-dihydrophyto-15-enoate. (9S,13S,15Z)-12-Oxo-10,11-dihydrophyto-15-enoate + NADP+ <=> (9S,13S,15Z)-12-Oxophyto-10,15-dienoate + NADPH + H+ (R03401, EC 1.3.1.42). Catalysed by 12-oxophytodienoic acid reductase: 104212708, 104213687, 104220906, 104221778, 104245822.
5) (9S,13S,15Z)-12-Oxo-10,11-dihydrophyto-15-enoate <=> OPC8-CoA. ATP + (9S,13S,15Z)-12-Oxo-10,11-dihydrophyto-15-enoate + CoA <=> AMP + Diphosphate + OPC8-CoA (R07887, EC 6.2.1.-). Catalysed by OPC-8:0 CoA ligase 1: 104217691, 104224497.
6) OPC8-CoA <=> trans-2-Enoyl-OPC8-CoA. OPC8-CoA + FAD <=> trans-2-Enoyl-OPC8-CoA + FADH2 (R07888, EC 1.3.3.6). Catalysed by acyl-CoA oxidase: 104228749, 104232031, 104233747, 104238925, 104247754.
7) trans-2-Enoyl-OPC8-CoA <=> 3-Oxo-OPC8-CoA. 3-Hydroxy-OPC8-CoA <=> trans-2-Enoyl-OPC8-CoA + H2O (R07889, EC 4.2.1.17). Catalysed by enoyl-CoA hydratase/3-hydroxyacyl-CoA dehydrogenase: 104217699, 104220198, 104235287, 104248918. Alternatively: 3-Hydroxy-OPC8-CoA + NAD+ <=> 3-Oxo-OPC8-CoA + NADH + H+ (R07890, EC 1.1.1.211, 1.1.1.35). Catalysed by enoyl-CoA hydratase/3-hydroxyacyl-CoA dehydrogenase: 104217699, 104220198, 104235287, 104248918.
8) 3-Oxo-OPC8-CoA <=> OPC6-CoA. OPC6-CoA + Acetyl-CoA <=> CoA + 3-Oxo-OPC8-CoA (R07891, EC 2.3.1.16). Catalysed by acetyl-CoA acyltransferase 1: 104232816, 104242888.
9) OPC6-CoA <=> trans-2-Enoyl-OPC6-CoA. OPC6-CoA + FAD <=> trans-2-Enoyl-OPC6-CoA + FADH2 (R07892, EC 1.3.3.6). Catalysed by acyl-CoA oxidase: 104228749, 104232031, 104233747, 104238925, 104247754.
10) trans-2-Enoyl-OPC6-CoA <=> 3-Oxo-OPC6-CoA. 3-Hydroxy-OPC6-CoA <=> trans-2-Enoyl-OPC6-CoA + H2O (R07893, EC 4.2.1.17). Catalysed by enoyl-CoA hydratase/3-hydroxyacyl-CoA dehydrogenase: 104217699, 104220198, 104235287, 104248918. Alternatively: 3-Hydroxy-OPC6-CoA + NAD+ <=> 3-Oxo-OPC6-CoA + NADH + H+ (R07894, EC 1.1.1.211, 1.1.1.35). Catalysed by enoyl-CoA hydratase/3-hydroxyacyl-CoA dehydrogenase: 104217699, 104220198, 104235287, 104248918.
11) 3-Oxo-OPC6-CoA <=> OPC4-CoA. OPC4-CoA + Acetyl-CoA <=> CoA + 3-Oxo-OPC6-CoA (R07895, EC 2.3.1.16). Catalysed by acetyl-CoA acyltransferase 1: 104232816, 104242888.
12) OPC4-CoA <=> trans-2-Enoyl-OPC4-CoA. OPC4-CoA + FAD <=> trans-2-Enoyl-OPC4-CoA + FADH2 (R07896, EC 1.3.3.6). Catalysed by acyl-CoA oxidase: 104228749, 104232031, 104233747, 104238925, 104247754.
13) trans-2-Enoyl-OPC4-CoA <=> 3-Oxo-OPC4-CoA. 3-Hydroxy-OPC4-CoA <=> trans-2-Enoyl-OPC4-CoA + H2O (R07897, EC 4.2.1.17). Catalysed by enoyl-CoA hydratase/3-hydroxyacyl-CoA dehydrogenase: 104217699, 104220198, 104235287, 104248918. Alternatively: 3-Hydroxy-OPC4-CoA + NAD+ <=> 3-Oxo-OPC4-CoA + NADH + H+ (R07898, EC 1.1.1.211, 1.1.1.35). Catalysed by enoyl-CoA hydratase/3-hydroxyacyl-CoA dehydrogenase: 104217699, 104220198, 104235287, 104248918.
14) 3-Oxo-OPC4-CoA <=> (+)-7-Isojasmonic acid CoA. (+)-7-Isojasmonic acid CoA + Acetyl-CoA <=> CoA + 3-Oxo-OPC4-CoA (R07899, EC 2.3.1.16). Catalysed by acetyl-CoA acyltransferase 1: 104232816, 104242888.
15) (+)-7-Isojasmonic acid CoA => (+)-7-Isojasmonic acid. Reaction R07902. No gene is listed for this step.

[Monolignol biosynthesis, phenylalanine/tyrosine => monolignol (module M00039, complete in this genome)]
1) L-Phenylalanine <=> trans-Cinnamate. L-Phenylalanine <=> trans-Cinnamate + Ammonia (R00697, EC 4.3.1.24). Catalysed by phenylalanine ammonia-lyase: 104212402, 104218178, 104230518, 104241192.
2) trans-Cinnamate <=> 4-Coumarate. trans-Cinnamate + [Reduced NADPH---hemoprotein reductase] + Oxygen <=> 4-Coumarate + [Oxidized NADPH---hemoprotein reductase] + H2O (R02253, EC 1.14.14.91). Catalysed by trans-cinnamate 4-monooxygenase: 104217798, 104228366, 104244410.
3) New starting compound: L-Tyrosine <=> 4-Coumarate. Reaction R00737. No gene is listed for this step.
4) 4-Coumarate <=> p-Coumaroyl-CoA. ATP + 4-Coumarate + CoA <=> AMP + Diphosphate + p-Coumaroyl-CoA (R01616, EC 6.2.1.12). Catalysed by 4-coumarate--CoA ligase: 104210285, 104219753, 104234871, 104236316, 104237912, 104239352, 104243229, 104244401, 104244535, 104245015.
5) p-Coumaroyl-CoA <=> 4-Hydroxycinnamyl aldehyde. 4-Hydroxycinnamyl aldehyde + CoA + NADP+ <=> p-Coumaroyl-CoA + NADPH + H+ (R01615, EC 1.2.1.44). Catalysed by cinnamoyl-CoA reductase: 104211097, 104214415, 104242056, 104247795.
6) 4-Hydroxycinnamyl aldehyde <=> 4-Coumaryl alcohol. 4-Hydroxycinnamyl aldehyde + NADPH + H+ <=> 4-Coumaryl alcohol + NADP+ (R07437, EC 1.1.1.195). Catalysed by cinnamyl-alcohol dehydrogenase: 104218743, 104223677, 104225458, 104227952, 104235402, 104247225; cinnamyl-alcohol dehydrogenase: 104229604, 104238527, 104243497.
7) From the product of step 4: p-Coumaroyl-CoA <=> 4-Coumaroylshikimate. p-Coumaroyl-CoA + Shikimate <=> CoA + 4-Coumaroylshikimate (R02416, EC 2.3.1.133). Catalysed by shikimate O-hydroxycinnamoyltransferase: 104211740, 104212932, 104217433, 104219383, 104219386, 104220132, 104221431, 104223692, 104225026, 104228407, 104229805, 104231036, 104232003, 104232368, 104235054, 104237067, 104237663, 104238103, 104244757, 104246474.
8) 4-Coumaroylshikimate <=> 5-O-Caffeoylshikimic acid. 4-Coumaroylshikimate + [Reduced NADPH---hemoprotein reductase] + Oxygen <=> 5-O-Caffeoylshikimic acid + [Oxidized NADPH---hemoprotein reductase] + H2O (R06582, EC 1.14.14.96). Catalysed by 5-O-(4-coumaroyl)-D-quinate 3'-monooxygenase: 104216569, 104221515, 104228627, 104235549.
9) 5-O-Caffeoylshikimic acid <=> Caffeoyl-CoA. 5-O-Caffeoylshikimic acid + CoA <=> Caffeoyl-CoA + Shikimate (R07433, EC 2.3.1.133). Catalysed by shikimate O-hydroxycinnamoyltransferase: 104211740, 104212932, 104217433, 104219383, 104219386, 104220132, 104221431, 104223692, 104225026, 104228407, 104229805, 104231036, 104232003, 104232368, 104235054, 104237067, 104237663, 104238103, 104244757, 104246474.
10) Caffeoyl-CoA <=> Feruloyl-CoA. S-Adenosyl-L-methionine + Caffeoyl-CoA <=> S-Adenosyl-L-homocysteine + Feruloyl-CoA (R01942, EC 2.1.1.104). Catalysed by caffeoyl-CoA O-methyltransferase: 104212732, 104216099, 104226583, 104229202, 104229437, 104232565, 104232566, 104234352.
11) Feruloyl-CoA <=> Coniferyl aldehyde. Coniferyl aldehyde + CoA + NADP+ <=> Feruloyl-CoA + NADPH + H+ (R02193, EC 1.2.1.44). Catalysed by cinnamoyl-CoA reductase: 104211097, 104214415, 104242056, 104247795.
12) Coniferyl aldehyde <=> Coniferyl alcohol. Coniferyl alcohol + NADP+ <=> Coniferyl aldehyde + NADPH + H+ (R02593, EC 1.1.1.195). Catalysed by cinnamyl-alcohol dehydrogenase: 104218743, 104223677, 104225458, 104227952, 104235402, 104247225; cinnamyl-alcohol dehydrogenase: 104229604, 104238527, 104243497.
13) From the product of step 11: Coniferyl aldehyde <=> 5-Hydroxyconiferaldehyde. Coniferyl aldehyde + NADPH + H+ + Oxygen <=> 5-Hydroxyconiferaldehyde + NADP+ + H2O (R06572, EC 1.14.13.-). Catalysed by ferulate-5-hydroxylase: 104215725, 104237469.
14) 5-Hydroxyconiferaldehyde <=> Sinapoyl aldehyde. 5-Hydroxyconiferaldehyde + S-Adenosyl-L-methionine <=> Sinapoyl aldehyde + S-Adenosyl-L-homocysteine (R06576, EC 2.1.1.68). Catalysed by caffeic acid 3-O-methyltransferase / acetylserotonin O-methyltransferase / flavone 3'-O-methyltransferase: 104210365, 104213493, 104220105, 104220510, 104232532, 104247907.
15) Sinapoyl aldehyde <=> Sinapyl alcohol. Sinapyl alcohol + NADP+ <=> Sinapoyl aldehyde + NADPH + H+ (R03918, EC 1.1.1.195). Catalysed by cinnamyl-alcohol dehydrogenase: 104218743, 104223677, 104225458, 104227952, 104235402, 104247225; cinnamyl-alcohol dehydrogenase: 104229604, 104238527, 104243497.

[Tocopherol/tocotorienol biosynthesis, homogentisate + phytyl/geranylgeranyl-PP => tocopherol/tocotorienol (module M00112, complete in this genome)]
1) Phytyl diphosphate + Homogentisate <=> 2-Methyl-6-phytylquinol. Phytyl diphosphate + Homogentisate <=> 2-Methyl-6-phytylquinol + Diphosphate + CO2 (R07500, EC 2.5.1.115). Catalysed by homogentisate phytyltransferase / homogentisate geranylgeranyltransferase: 104224034, 104245594.
2) 2-Methyl-6-phytylquinol <=> 2,3-Dimethyl-5-phytylquinol. 2-Methyl-6-phytylquinol + S-Adenosyl-L-methionine <=> 2,3-Dimethyl-5-phytylquinol + S-Adenosyl-L-homocysteine (R07501, EC 2.1.1.295). Catalysed by MPBQ/MSBQ methyltransferase: 104210164, 104242982.
3) 2,3-Dimethyl-5-phytylquinol <=> gamma-Tocopherol (R07502, EC 5.5.1.24). Catalysed by tocopherol cyclase: 104221249.
4) gamma-Tocopherol <=> alpha-Tocopherol. S-Adenosyl-L-methionine + gamma-Tocopherol <=> S-Adenosyl-L-homocysteine + alpha-Tocopherol (R07236, EC 2.1.1.95). Catalysed by tocopherol O-methyltransferase: 104241965, 104247874.
5) From the product of step 1: 2-Methyl-6-phytylquinol <=> delta-Tocopherol (R07503, EC 5.5.1.24). Catalysed by tocopherol cyclase: 104221249.
6) delta-Tocopherol <=> beta-Tocopherol. delta-Tocopherol + S-Adenosyl-L-methionine <=> beta-Tocopherol + S-Adenosyl-L-homocysteine (R07504, EC 2.1.1.95). Catalysed by tocopherol O-methyltransferase: 104241965, 104247874.
7) From the substrate of step 1: Geranylgeranyl diphosphate + Homogentisate <=> 6-Geranylgeranyl-2-methylbenzene-1,4-diol. Geranylgeranyl diphosphate + Homogentisate <=> Diphosphate + 6-Geranylgeranyl-2-methylbenzene-1,4-diol + CO2 (R10708, EC 2.5.1.116). Catalysed by homogentisate phytyltransferase / homogentisate geranylgeranyltransferase: 104224034, 104245594.
8) 6-Geranylgeranyl-2-methylbenzene-1,4-diol <=> 6-Geranylgeranyl-2,3-dimethylbenzene-1,4-diol. S-Adenosyl-L-methionine + 6-Geranylgeranyl-2-methylbenzene-1,4-diol <=> S-Adenosyl-L-homocysteine + 6-Geranylgeranyl-2,3-dimethylbenzene-1,4-diol (R10710, EC 2.1.1.295). Catalysed by MPBQ/MSBQ methyltransferase: 104210164, 104242982.
9) 6-Geranylgeranyl-2,3-dimethylbenzene-1,4-diol <=> gamma-Tocotrienol. gamma-Tocotrienol <=> 6-Geranylgeranyl-2,3-dimethylbenzene-1,4-diol (R10624, EC 5.5.1.24). Catalysed by tocopherol cyclase: 104221249.
10) gamma-Tocotrienol <=> alpha-Tocotrienol. S-Adenosyl-L-methionine + gamma-Tocotrienol <=> S-Adenosyl-L-homocysteine + alpha-Tocotrienol (R10491, EC 2.1.1.95). Catalysed by tocopherol O-methyltransferase: 104241965, 104247874.
11) From the product of step 7: 6-Geranylgeranyl-2-methylbenzene-1,4-diol <=> delta-Tocotrienol. delta-Tocotrienol <=> 6-Geranylgeranyl-2-methylbenzene-1,4-diol (R10623, EC 5.5.1.24). Catalysed by tocopherol cyclase: 104221249.
12) delta-Tocotrienol <=> beta-Tocotrienol. S-Adenosyl-L-methionine + delta-Tocotrienol <=> S-Adenosyl-L-homocysteine + beta-Tocotrienol (R10492, EC 2.1.1.95). Catalysed by tocopherol O-methyltransferase: 104241965, 104247874.

[Lycopene biosynthesis, geranylgeranyl-PP => lycopene (module M00097, complete in this genome)]
1) Geranylgeranyl diphosphate <=> Prephytoene diphosphate. 2 Geranylgeranyl diphosphate <=> Diphosphate + Prephytoene diphosphate (R02065, EC 2.5.1.32). Catalysed by 15-cis-phytoene synthase: 104210118, 104221141, 104225467.
2) Prephytoene diphosphate <=> 15-cis-Phytoene. Prephytoene diphosphate <=> Diphosphate + 15-cis-Phytoene (R04218, EC 2.5.1.32). Catalysed by 15-cis-phytoene synthase: 104210118, 104221141, 104225467.
3) 15-cis-Phytoene <=> 15,9'-dicis-Phytofluene. 15-cis-Phytoene + Plastoquinone <=> 15,9'-dicis-Phytofluene + Plastoquinol (R09653, EC 1.3.5.5). Catalysed by 15-cis-phytoene desaturase: 104248773.
4) 15,9'-dicis-Phytofluene <=> 9,15,9'-tricis-zeta-Carotene. 15,9'-dicis-Phytofluene + Plastoquinone <=> 9,15,9'-tricis-zeta-Carotene + Plastoquinol (R09654, EC 1.3.5.5). Catalysed by 15-cis-phytoene desaturase: 104248773.
5) 9,15,9'-tricis-zeta-Carotene <=> 9,9'-dicis-zeta-Carotene (R09655, EC 5.2.1.12). Catalysed by zeta-carotene isomerase: 104238890.
6) 9,9'-dicis-zeta-Carotene <=> 7,9,9'-tricis-Neurosporene. 9,9'-dicis-zeta-Carotene + Quinone <=> 7,9,9'-tricis-Neurosporene + Hydroquinone (R09656, EC 1.3.5.6). Catalysed by zeta-carotene desaturase: 104239912.
7) 7,9,9'-tricis-Neurosporene <=> 7,9,7',9'-tetracis-Lycopene. 7,9,9'-tricis-Neurosporene + Quinone <=> 7,9,7',9'-tetracis-Lycopene + Hydroquinone (R09658, EC 1.3.5.6). Catalysed by zeta-carotene desaturase: 104239912.
8) 7,9,7',9'-tetracis-Lycopene <=> Lycopene (R07512, EC 5.2.1.13). Catalysed by prolycopene isomerase: 104243683.
9) From the product of step 2: 15-cis-Phytoene <=> all-trans-Phytofluene. Reaction R09692. No gene is listed for this step.
10) all-trans-Phytofluene <=> all-trans-zeta-Carotene. all-trans-Phytofluene + Acceptor <=> all-trans-zeta-Carotene + Reduced acceptor (R04787, EC 1.3.5.5). Catalysed by 15-cis-phytoene desaturase: 104248773.
11) all-trans-zeta-Carotene <=> all-trans-Neurosporene. all-trans-zeta-Carotene + Reduced acceptor + Oxygen <=> all-trans-Neurosporene + 2 H2O + Acceptor (R04798, EC 1.3.5.6). Catalysed by zeta-carotene desaturase: 104239912.
12) all-trans-Neurosporene <=> Lycopene. all-trans-Neurosporene + Reduced acceptor + Oxygen <=> Lycopene + Acceptor + 2 H2O (R04800, EC 1.3.5.6). Catalysed by zeta-carotene desaturase: 104239912.

[Photorespiration (module M00532, complete in this genome)]
1) D-Ribulose 1,5-bisphosphate <=> 2-Phosphoglycolate + 3-Phospho-D-glycerate. D-Ribulose 1,5-bisphosphate + Oxygen <=> 3-Phospho-D-glycerate + 2-Phosphoglycolate (R03140, EC 4.1.1.39). Catalysed by ribulose-bisphosphate carboxylase large chain: rbcL (3735077); ribulose-bisphosphate carboxylase small chain: 104210868, 104218335, RBCS1 (104222872), 104224205, 104240838, 104241246, 104241798, 104241799, 104246648.
2) 2-Phosphoglycolate <=> Glycolate. 2-Phosphoglycolate + H2O <=> Glycolate + Orthophosphate (R01334, EC 3.1.3.18). Catalysed by phosphoglycolate phosphatase: 104216150, 104230902.
3) Glycolate + Oxygen <=> Glyoxylate + Hydrogen peroxide (R00475, EC 1.1.3.15). Catalysed by (S)-2-hydroxy-acid oxidase: 104227759, 104232443, 104238841, 104245167, 104249669, 104249671.
4) Hydrogen peroxide <=> Oxygen. 2 Hydrogen peroxide <=> Oxygen + 2 H2O (R00009, EC 1.11.1.6). Catalysed by catalase: 104223749, 104239443, 104241039, 104241240.
5) From the product of step 3: Glyoxylate + L-Glutamate <=> 2-Oxoglutarate + Glycine. Glycine + 2-Oxoglutarate <=> Glyoxylate + L-Glutamate (R00372, EC 2.6.1.4, 2.6.1.44). Catalysed by alanine-glyoxylate transaminase / (R)-3-amino-2-methylpropionate-pyruvate transaminase: 104228384, 104231272, 104246307; alanine-glyoxylate transaminase / serine-glyoxylate transaminase / serine-pyruvate transaminase: 104225772; glutamate--glyoxylate aminotransferase: 104212315, 104216677.
Alternative to step 5: Glyoxylate => Glycine. L-Alanine + Glyoxylate <=> Pyruvate + Glycine (R00369, EC 2.6.1.44). Catalysed by alanine-glyoxylate transaminase / (R)-3-amino-2-methylpropionate-pyruvate transaminase: 104228384, 104231272, 104246307; alanine-glyoxylate transaminase / serine-glyoxylate transaminase / serine-pyruvate transaminase: 104225772; glutamate--glyoxylate aminotransferase: 104212315, 104216677.
6) Glycine <=> L-Serine. 5,10-Methylenetetrahydrofolate + Glycine + H2O <=> Tetrahydrofolate + L-Serine (R00945, EC 2.1.2.1). Catalysed by glycine hydroxymethyltransferase: 104217431, 104217513, 104226107, 104229323, 104235112, 104237522, 104242372, 104245485, 104246713.
7) L-Serine + Glyoxylate <=> Hydroxypyruvate + Glycine (R00588, EC 2.6.1.45). Catalysed by alanine-glyoxylate transaminase / serine-glyoxylate transaminase / serine-pyruvate transaminase: 104225772.
8) Hydroxypyruvate <=> D-Glycerate. D-Glycerate + NAD+ <=> Hydroxypyruvate + NADH + H+ (R01388, EC 1.1.1.29, 1.1.1.81). Catalysed by glycerate dehydrogenase: 104231464; glyoxylate/hydroxypyruvate reductase: 104225942, 104229908, 104229909, 104245355. Alternatively: D-Glycerate + NADP+ <=> Hydroxypyruvate + NADPH + H+ (R01392, EC 1.1.1.79, 1.1.1.81). Catalysed by glyoxylate/hydroxypyruvate reductase: 104225942, 104229908, 104229909, 104245355; glyoxylate/succinic semialdehyde reductase: 104217511, 104239530.
9) D-Glycerate <=> 3-Phospho-D-glycerate. ATP + D-Glycerate <=> ADP + 3-Phospho-D-glycerate (R01514, EC 2.7.1.31). Catalysed by D-glycerate 3-kinase: 104239031.
10) From the product of step 7: Glycine <=> Ammonia. Glycine + Tetrahydrofolate + NAD+ <=> 5,10-Methylenetetrahydrofolate + Ammonia + CO2 + NADH + H+ (R01221, EC 1.4.1.27). Catalysed by glycine cleavage system P protein (glycine dehydrogenase): 104243601; dihydrolipoyl dehydrogenase: 104214154, 104223186, 104225038, 104240233, 104246152; glycine cleavage system T protein (aminomethyltransferase): 104231511; glycine cleavage system H protein: 104213585, 104214851, 104223464, 104248742.

[Valine/isoleucine biosynthesis, pyruvate => valine / 2-oxobutanoate => isoleucine (module M00019, complete in this genome)]
1) Pyruvate <=> (S)-2-Acetolactate. (S)-2-Acetolactate + CO2 <=> 2 Pyruvate (R00226, EC 2.2.1.6). Catalysed by acetolactate synthase I/II/III large subunit: 104220509; acetolactate synthase I/III small subunit: 104231515, 104236392.
2) (S)-2-Acetolactate <=> 3-Hydroxy-3-methyl-2-oxobutanoic acid (R05071, EC 1.1.1.86). Catalysed by ketol-acid reductoisomerase: 104217500, 104242379.
3) 3-Hydroxy-3-methyl-2-oxobutanoic acid <=> (R)-2,3-Dihydroxy-3-methylbutanoate. (R)-2,3-Dihydroxy-3-methylbutanoate + NADP+ <=> 3-Hydroxy-3-methyl-2-oxobutanoic acid + NADPH + H+ (R04440, EC 1.1.1.86). Catalysed by ketol-acid reductoisomerase: 104217500, 104242379.
Alternative to steps 2-3: (S)-2-Acetolactate => (R)-2,3-Dihydroxy-3-methylbutanoate. (R)-2,3-Dihydroxy-3-methylbutanoate + NADP+ <=> (S)-2-Acetolactate + NADPH + H+ (R04439, EC 1.1.1.86). Catalysed by ketol-acid reductoisomerase: 104217500, 104242379.
4) (R)-2,3-Dihydroxy-3-methylbutanoate <=> 3-Methyl-2-oxobutanoic acid. (R)-2,3-Dihydroxy-3-methylbutanoate <=> 3-Methyl-2-oxobutanoic acid + H2O (R04441, EC 4.2.1.9). Catalysed by dihydroxy-acid dehydratase: 104249680.
5) 3-Methyl-2-oxobutanoic acid <=> L-Valine. L-Valine + 2-Oxoglutarate <=> 3-Methyl-2-oxobutanoic acid + L-Glutamate (R01214, EC 2.6.1.42). Catalysed by branched-chain amino acid aminotransferase: 104211981, 104214635, 104223526, 104226109, 104246287, 104246445, 104247520.
6) New starting compound: 2-Oxobutanoate <=> (S)-2-Aceto-2-hydroxybutanoate. Pyruvate + 2-Oxobutanoate <=> (S)-2-Aceto-2-hydroxybutanoate + CO2 (R08648, EC 2.2.1.6). Catalysed by acetolactate synthase I/II/III large subunit: 104220509; acetolactate synthase I/III small subunit: 104231515, 104236392.
7) (S)-2-Aceto-2-hydroxybutanoate <=> (R)-3-Hydroxy-3-methyl-2-oxopentanoate (R05069, EC 1.1.1.86). Catalysed by ketol-acid reductoisomerase: 104217500, 104242379.
8) (R)-3-Hydroxy-3-methyl-2-oxopentanoate <=> (R)-2,3-Dihydroxy-3-methylpentanoate. (R)-2,3-Dihydroxy-3-methylpentanoate + NADP+ <=> (R)-3-Hydroxy-3-methyl-2-oxopentanoate + NADPH + H+ (R05068, EC 1.1.1.86). Catalysed by ketol-acid reductoisomerase: 104217500, 104242379.
9) (R)-2,3-Dihydroxy-3-methylpentanoate <=> (S)-3-Methyl-2-oxopentanoic acid. (R)-2,3-Dihydroxy-3-methylpentanoate <=> (S)-3-Methyl-2-oxopentanoic acid + H2O (R05070, EC 4.2.1.9). Catalysed by dihydroxy-acid dehydratase: 104249680.
10) (S)-3-Methyl-2-oxopentanoic acid <=> L-Isoleucine. L-Isoleucine + 2-Oxoglutarate <=> (S)-3-Methyl-2-oxopentanoic acid + L-Glutamate (R02199, EC 2.6.1.42). Catalysed by branched-chain amino acid aminotransferase: 104211981, 104214635, 104223526, 104226109, 104246287, 104246445, 104247520.

[Histidine biosynthesis, PRPP => histidine (module M00026, complete in this genome)]
1) 5-Phospho-alpha-D-ribose 1-diphosphate <=> 1-(5-Phospho-D-ribosyl)-ATP. 1-(5-Phospho-D-ribosyl)-ATP + Diphosphate <=> ATP + 5-Phospho-alpha-D-ribose 1-diphosphate (R01071, EC 2.4.2.17). Catalysed by ATP phosphoribosyltransferase: 104248750.
2) 1-(5-Phospho-D-ribosyl)-ATP <=> Phosphoribosyl-AMP. 1-(5-Phospho-D-ribosyl)-ATP + H2O <=> Phosphoribosyl-AMP + Diphosphate (R04035, EC 3.6.1.31). Catalysed by phosphoribosyl-AMP cyclohydrolase / phosphoribosyl-ATP pyrophosphohydrolase: 104249529.
3) Phosphoribosyl-AMP <=> 5-(5-Phospho-D-ribosylaminoformimino)-1-(5-phosphoribosyl)-imidazole-4-carboxamide. Phosphoribosyl-AMP + H2O <=> 5-(5-Phospho-D-ribosylaminoformimino)-1-(5-phosphoribosyl)-imidazole-4-carboxamide (R04037, EC 3.5.4.19). Catalysed by phosphoribosyl-AMP cyclohydrolase / phosphoribosyl-ATP pyrophosphohydrolase: 104249529.
4) 5-(5-Phospho-D-ribosylaminoformimino)-1-(5-phosphoribosyl)-imidazole-4-carboxamide <=> N-(5'-Phospho-D-1'-ribulosylformimino)-5-amino-1-(5''-phospho-D-ribosyl)-4-imidazolecarboxamide (R04640, EC 5.3.1.16). Catalysed by phosphoribosylformimino-5-aminoimidazole carboxamide ribotide isomerase: 104232032.
5) N-(5'-Phospho-D-1'-ribulosylformimino)-5-amino-1-(5''-phospho-D-ribosyl)-4-imidazolecarboxamide <=> D-erythro-1-(Imidazol-4-yl)glycerol 3-phosphate. N-(5'-Phospho-D-1'-ribulosylformimino)-5-amino-1-(5''-phospho-D-ribosyl)-4-imidazolecarboxamide + L-Glutamine <=> D-erythro-1-(Imidazol-4-yl)glycerol 3-phosphate + 1-(5'-Phosphoribosyl)-5-amino-4-imidazolecarboxamide + L-Glutamate (R04558, EC 4.3.2.10). Catalysed by imidazole glycerol-phosphate synthase: 104224117.
6) D-erythro-1-(Imidazol-4-yl)glycerol 3-phosphate <=> 3-(Imidazol-4-yl)-2-oxopropyl phosphate. D-erythro-1-(Imidazol-4-yl)glycerol 3-phosphate <=> 3-(Imidazol-4-yl)-2-oxopropyl phosphate + H2O (R03457, EC 4.2.1.19). Catalysed by imidazoleglycerol-phosphate dehydratase: 104223645.
7) 3-(Imidazol-4-yl)-2-oxopropyl phosphate <=> L-Histidinol phosphate. L-Histidinol phosphate + 2-Oxoglutarate <=> 3-(Imidazol-4-yl)-2-oxopropyl phosphate + L-Glutamate (R03243, EC 2.6.1.9). Catalysed by histidinol-phosphate aminotransferase: 104233209.
8) L-Histidinol phosphate <=> L-Histidinol. L-Histidinol phosphate + H2O <=> L-Histidinol + Orthophosphate (R03013, EC 3.1.3.15). Catalysed by inositol-phosphate phosphatase / L-galactose 1-phosphate phosphatase / histidinol-phosphatase: 104216633, 104241226, 104244592.
9) L-Histidinol <=> L-Histidinal. L-Histidinol + NAD+ <=> L-Histidinal + NADH + H+ (R03012, EC 1.1.1.23). Catalysed by histidinol dehydrogenase: 104244158, 104249467.
10) L-Histidinal <=> L-Histidine. L-Histidinal + H2O + NAD+ <=> L-Histidine + NADH + H+ (R01163, EC 1.1.1.23). Catalysed by histidinol dehydrogenase: 104244158, 104249467.

[Heme biosynthesis, plants and bacteria, glutamate => heme (module M00121, complete in this genome)]
1) L-Glutamate <=> L-Glutamyl-tRNA(Glu). tRNA(Glu) + L-Glutamate + ATP <=> L-Glutamyl-tRNA(Glu) + Diphosphate + AMP (R05578, EC 6.1.1.17). Catalysed by glutamyl-tRNA synthetase: 104240944, 104242918.
2) L-Glutamyl-tRNA(Glu) <=> (S)-4-Amino-5-oxopentanoate. L-Glutamyl-tRNA(Glu) + NADPH + H+ <=> (S)-4-Amino-5-oxopentanoate + tRNA(Glu) + NADP+ (R04109, EC 1.2.1.70). Catalysed by glutamyl-tRNA reductase: 104223219, 104241411, 104241603.
3) (S)-4-Amino-5-oxopentanoate <=> 5-Aminolevulinate. 5-Aminolevulinate <=> (S)-4-Amino-5-oxopentanoate (R02272, EC 5.4.3.8). Catalysed by glutamate-1-semialdehyde 2,1-aminomutase: 104237424.
4) 5-Aminolevulinate <=> Porphobilinogen. 2 5-Aminolevulinate <=> Porphobilinogen + 2 H2O (R00036, EC 4.2.1.24). Catalysed by porphobilinogen synthase: 104235927.
5) Porphobilinogen <=> Hydroxymethylbilane. 4 Porphobilinogen + H2O <=> Hydroxymethylbilane + 4 Ammonia (R00084, EC 2.5.1.61). Catalysed by hydroxymethylbilane synthase: 104218424, 104239258.
6) Hydroxymethylbilane <=> Uroporphyrinogen III. Hydroxymethylbilane <=> Uroporphyrinogen III + H2O (R03165, EC 4.2.1.75). Catalysed by uroporphyrinogen-III synthase: 104226722.
7) Uroporphyrinogen III <=> Coproporphyrinogen III. Uroporphyrinogen III <=> Coproporphyrinogen III + 4 CO2 (R03197, EC 4.1.1.37). Catalysed by uroporphyrinogen decarboxylase: 104220438, 104220900, 104225045.
8) Coproporphyrinogen III <=> Protoporphyrinogen IX. Coproporphyrinogen III + Oxygen <=> Protoporphyrinogen IX + 2 CO2 + 2 H2O (R03220, EC 1.3.3.3). Catalysed by coproporphyrinogen III oxidase: 104240653.
9) Protoporphyrinogen IX <=> Protoporphyrin. Protoporphyrinogen IX + 3 Oxygen <=> Protoporphyrin + 3 Hydrogen peroxide (R03222, EC 1.3.3.4). Catalysed by protoporphyrinogen/coproporphyrinogen III oxidase: 104215588, 104239350.
10) Protoporphyrin <=> Heme. Protoporphyrin + Fe2+ <=> Heme + 2 H+ (R00310, EC 4.98.1.1). Catalysed by protoporphyrin/coproporphyrin ferrochelatase: 104210835, 104232603.

[Phylloquinone biosynthesis, chorismate (+ phytyl-PP) => phylloquinol (module M00932, complete in this genome)]
1) Chorismate <=> Isochorismate (R01717, EC 5.4.4.2). Catalysed by menaquinone-specific isochorismate synthase: 104236106; isochorismate synthase / 2-succinyl-5-enolpyruvyl-6-hydroxy-3-cyclohexene-1-carboxylate synthase / 2-succinyl-6-hydroxy-2,4-cyclohexadiene-1-carboxylate synthase / o-succinylbenzoate synthase: 104216590.
2) Isochorismate <=> 2-Succinyl-5-enolpyruvyl-6-hydroxy-3-cyclohexene-1-carboxylate. Isochorismate + 2-Oxoglutarate <=> 2-Succinyl-5-enolpyruvyl-6-hydroxy-3-cyclohexene-1-carboxylate + CO2 (R08165, EC 2.2.1.9). Catalysed by isochorismate synthase / 2-succinyl-5-enolpyruvyl-6-hydroxy-3-cyclohexene-1-carboxylate synthase / 2-succinyl-6-hydroxy-2,4-cyclohexadiene-1-carboxylate synthase / o-succinylbenzoate synthase: 104216590.
3) 2-Succinyl-5-enolpyruvyl-6-hydroxy-3-cyclohexene-1-carboxylate <=> (1R,6R)-6-Hydroxy-2-succinylcyclohexa-2,4-diene-1-carboxylate. 2-Succinyl-5-enolpyruvyl-6-hydroxy-3-cyclohexene-1-carboxylate <=> (1R,6R)-6-Hydroxy-2-succinylcyclohexa-2,4-diene-1-carboxylate + Pyruvate (R08166, EC 4.2.99.20). Catalysed by isochorismate synthase / 2-succinyl-5-enolpyruvyl-6-hydroxy-3-cyclohexene-1-carboxylate synthase / 2-succinyl-6-hydroxy-2,4-cyclohexadiene-1-carboxylate synthase / o-succinylbenzoate synthase: 104216590.
4) (1R,6R)-6-Hydroxy-2-succinylcyclohexa-2,4-diene-1-carboxylate <=> 2-Succinylbenzoate. 2-Succinylbenzoate + H2O <=> (1R,6R)-6-Hydroxy-2-succinylcyclohexa-2,4-diene-1-carboxylate (R04031, EC 4.2.1.113). Catalysed by isochorismate synthase / 2-succinyl-5-enolpyruvyl-6-hydroxy-3-cyclohexene-1-carboxylate synthase / 2-succinyl-6-hydroxy-2,4-cyclohexadiene-1-carboxylate synthase / o-succinylbenzoate synthase: 104216590.
5) 2-Succinylbenzoate <=> 2-Succinylbenzoyl-CoA. ATP + 2-Succinylbenzoate + CoA <=> AMP + Diphosphate + 2-Succinylbenzoyl-CoA (R04030, EC 6.2.1.26). Catalysed by o-succinylbenzoate---CoA ligase: 104246157.
6) 2-Succinylbenzoyl-CoA <=> 1,4-Dihydroxy-2-naphthoyl-CoA. 2-Succinylbenzoyl-CoA <=> 1,4-Dihydroxy-2-naphthoyl-CoA + H2O (R07263, EC 4.1.3.36). Catalysed by naphthoate synthase: 104210817.
7) 1,4-Dihydroxy-2-naphthoyl-CoA <=> 1,4-Dihydroxy-2-naphthoate. 1,4-Dihydroxy-2-naphthoyl-CoA + H2O <=> 1,4-Dihydroxy-2-naphthoate + CoA (R07262, EC 3.1.2.28). Catalysed by 1,4-dihydroxy-2-naphthoyl-CoA hydrolase: 104249539.
8) 1,4-Dihydroxy-2-naphthoate => 2-Carboxy-1,4-naphthoquinone. Reaction R12254. No gene is listed for this step.
9) 2-Carboxy-1,4-naphthoquinone + Phytyl diphosphate <=> 2-Phytyl-1,4-naphthoquinone. Phytyl diphosphate + 2-Carboxy-1,4-naphthoquinone <=> 2-Phytyl-1,4-naphthoquinone + Diphosphate + CO2 (R12255, EC 2.5.1.130). Catalysed by 2-carboxy-1,4-naphthoquinone phytyltransferase: 104224950.
10) 2-Phytyl-1,4-naphthoquinone <=> Demethylphylloquinol. 2-Phytyl-1,4-naphthoquinone + NADPH + H+ <=> Demethylphylloquinol + NADP+ (R11061, EC 1.6.5.12). Catalysed by demethylphylloquinone reductase: 104238606.
11) Demethylphylloquinol <=> Phylloquinol. Demethylphylloquinol + S-Adenosyl-L-methionine <=> Phylloquinol + S-Adenosyl-L-homocysteine (R04994, EC 2.1.1.329). Catalysed by demethylphylloquinol methyltransferase: 104211136.

[Riboflavin biosynthesis, plants and bacteria, GTP => riboflavin/FMN/FAD (module M00125, complete in this genome)]
1) GTP <=> 2,5-Diamino-6-(5-phospho-D-ribosylamino)pyrimidin-4(3H)-one. GTP + 4 H2O <=> Formate + 2,5-Diamino-6-(5-phospho-D-ribosylamino)pyrimidin-4(3H)-one + 2 Orthophosphate (R00425, EC 3.5.4.25). Catalysed by 3,4-dihydroxy 2-butanone 4-phosphate synthase / GTP cyclohydrolase II: 104226676, 104234158, 104234637.
2) 2,5-Diamino-6-(5-phospho-D-ribosylamino)pyrimidin-4(3H)-one <=> 5-Amino-6-(5'-phosphoribosylamino)uracil. 2,5-Diamino-6-(5-phospho-D-ribosylamino)pyrimidin-4(3H)-one + H2O <=> 5-Amino-6-(5'-phosphoribosylamino)uracil + Ammonia (R03459, EC 3.5.4.26). Catalysed by diaminohydroxyphosphoribosylaminopyrimidine deaminase / 5-amino-6-(5-phosphoribosylamino)uracil reductase: 104227617, 104243318.
3) 5-Amino-6-(5'-phosphoribosylamino)uracil <=> 5-Amino-6-(5'-phospho-D-ribitylamino)uracil. 5-Amino-6-(5'-phospho-D-ribitylamino)uracil + NADP+ <=> 5-Amino-6-(5'-phosphoribosylamino)uracil + NADPH + H+ (R03458, EC 1.1.1.193). Catalysed by diaminohydroxyphosphoribosylaminopyrimidine deaminase / 5-amino-6-(5-phosphoribosylamino)uracil reductase: 104227617, 104243318.
4) 5-Amino-6-(5'-phospho-D-ribitylamino)uracil <=> 5-Amino-6-(1-D-ribitylamino)uracil. 5-Amino-6-(5'-phospho-D-ribitylamino)uracil + H2O <=> 5-Amino-6-(1-D-ribitylamino)uracil + Orthophosphate (R07280, EC 3.1.3.104). Catalysed by FMN hydrolase / 5-amino-6-(5-phospho-D-ribitylamino)uracil phosphatase: 104232373; 5-amino-6-(5-phospho-D-ribitylamino)uracil phosphatase: 104245545.
5) New starting compound: D-Ribulose 5-phosphate <=> L-3,4-Dihydroxybutan-2-one 4-phosphate. D-Ribulose 5-phosphate <=> L-3,4-Dihydroxybutan-2-one 4-phosphate + Formate (R07281, EC 4.1.99.12). Catalysed by 3,4-dihydroxy 2-butanone 4-phosphate synthase / GTP cyclohydrolase II: 104226676, 104234158, 104234637.
6) 5-Amino-6-(1-D-ribitylamino)uracil + L-3,4-Dihydroxybutan-2-one 4-phosphate <=> 6,7-Dimethyl-8-(D-ribityl)lumazine. 5-Amino-6-(1-D-ribitylamino)uracil + L-3,4-Dihydroxybutan-2-one 4-phosphate <=> 6,7-Dimethyl-8-(D-ribityl)lumazine + 2 H2O + Orthophosphate (R04457, EC 2.5.1.78). Catalysed by 6,7-dimethyl-8-ribityllumazine synthase: 104215837, 104231785, 104243126.
7) 6,7-Dimethyl-8-(D-ribityl)lumazine <=> Riboflavin. 2 6,7-Dimethyl-8-(D-ribityl)lumazine <=> Riboflavin + 5-Amino-6-(1-D-ribitylamino)uracil (R00066, EC 2.5.1.9). Catalysed by riboflavin synthase: 104221024.
8) Riboflavin <=> FMN. ATP + Riboflavin <=> ADP + FMN (R00549, EC 2.7.1.26). Catalysed by riboflavin kinase / FMN hydrolase: 104242377, 104247095.
9) FMN <=> FAD. ATP + FMN <=> Diphosphate + FAD (R00161, EC 2.7.7.2). Catalysed by FAD synthetase: 104227476.

[C5 isoprenoid biosynthesis, non-mevalonate pathway (module M00096, complete in this genome)]
1) D-Glyceraldehyde 3-phosphate + Pyruvate <=> 1-Deoxy-D-xylulose 5-phosphate. Pyruvate + D-Glyceraldehyde 3-phosphate <=> 1-Deoxy-D-xylulose 5-phosphate + CO2 (R05636, EC 2.2.1.7). Catalysed by 1-deoxy-D-xylulose-5-phosphate synthase: 104219310, 104240771, 104245631.
